L-aspartate degradation II in Isoalcanivorax pacificus
Subsystem of Alcanivorax-pacificus (paromita98/RECONSTRUCTION-OF-GENOME-SCALE-METABOLIC-MODEL), a genome-scale metabolic model of Isoalcanivorax pacificus. It holds 8 reactions and 5 genes.

- NAD + L-Malate <-> H+ + NADH + Oxaloacetate in the cytosol. (S)-malate:NAD+ oxidoreductase (EC 1.1.1.37), encoded by NZ_CP004387_1_1940457_1939480.
- 2-Oxoglutarate + L-Aspartate <-> L-Glutamate + Oxaloacetate in the cytosol. L-Aspartate:2-oxoglutarate aminotransferase (EC 2.6.1.1), encoded by NZ_CP004387_1_2312450_2313616 or NZ_CP004387_1_766804_765707.
- 2-Oxoglutarate + L-Phenylalanine <-> L-Glutamate + Phenylpyruvate in the cytosol. L-Phenylalanine:2-oxoglutarate aminotransferase (EC 2.6.1.1, 2.6.1.57, 2.6.1.27), encoded by NZ_CP004387_1_2312459_2313628 or NZ_CP004387_1_766804_765707.
- 2-Oxoglutarate + L-Tyrosine <-> L-Glutamate + p-hydroxyphenylpyruvate in the cytosol. L-Tyrosine:2-oxoglutarate aminotransferase (EC 2.6.1.1), encoded by NZ_CP004387_1_2312450_2313616 or NZ_CP004387_1_766804_765707 or NZ_CP004387_1_892379_893545.
- 2-Oxoglutarate + L-Cysteine <-> L-Glutamate + Mercaptopyruvate in the cytosol. L-Cysteine:2-oxoglutarate aminotransferase (EC 2.6.1.1), encoded by NZ_CP004387_1_2312450_2313616 or NZ_CP004387_1_766804_765707.
- 2-Oxoglutarate + L-Cysteate <-> L-Glutamate + 3-Sulfopyruvate in the cytosol. L-Cysteate:2-oxoglutarate aminotransferase (EC 2.6.1.1), encoded by NZ_CP004387_1_2312450_2313616 or NZ_CP004387_1_766804_765707.
- 2-Oxoglutarate + 3-Sulfinoalanine <-> L-Glutamate + 3-Sulfinopyruvate in the cytosol. 3-Sulfino-L-alanine:2-oxoglutarate aminotransferase (EC 2.6.1.1), encoded by NZ_CP004387_1_2312450_2313616 or NZ_CP004387_1_766804_765707.
- 2-Oxoglutarate + (2S,4R)-2-amino-4-hydroxypentanedioate <-> L-Glutamate + (2R)-2-hydroxy-4-oxopentanedioate in the cytosol. L-erythro-4-Hydroxyglutamate:2-oxoglutarate aminotransferase (EC 2.6.1.1), encoded by NZ_CP004387_1_2312450_2313616 or NZ_CP004387_1_766804_765707.